One subsystem of AGORA2 Bacteroides vulgatus ERR1204045, a genome-scale metabolic model of Bacteroides vulgatus ERR1204045, version 2.01: 15 reactions.

1. Beta-galactosidase, mucin-type O-glycans, extracellular, periplasmatic
   F1alpha + H2O => Core 6 + D-Galactose  (periplasm)

2. N-acetylglucosaminidase, mucin-type O-glycans, extracellular, periplasmatic
   Core 6 + H2O => Tn antigen + N-acetyl-D-glucosamine  (periplasm)

3. N-acetylgalactosaminidase, mucin-type O-glycans, extracellular, periplasmatic
   Tn antigen + H2O => protein-linked serine or threonine residue (O-glycosylation site) + N-acetyl-D-galactosamine  (periplasm)

4. Beta-galactosidase, mucin-type O-glycans, extracellular, periplasmatic
   Core 8 + H2O => Tn antigen + D-Galactose  (periplasm)

5. N-acetylgalactosaminidase, mucin-type O-glycans, extracellular, periplasmatic
   Core 5 + H2O => Tn antigen + N-acetyl-D-galactosamine  (periplasm)

6. N-acetylgalactosaminidase, mucin-type O-glycans, extracellular, periplasmatic
   Core 7 + H2O => Tn antigen + N-acetyl-D-galactosamine  (periplasm)

7. N-acetylglucosaminidase, mucin-type O-glycans, extracellular, periplasmatic
   GlcNAc-alpha-1,4-Core 2 + H2O => N-acetyl-D-glucosamine + Core 2  (periplasm)

8. N-acetylglucosaminidase, mucin-type O-glycans, extracellular, periplasmatic
   Core 2 + H2O => T antigen (core 1) + N-acetyl-D-glucosamine  (periplasm)

9. Beta-galactosidase, mucin-type O-glycans, extracellular, periplasmatic
   T antigen (core 1) + H2O => Tn antigen + D-Galactose  (periplasm)

10. N-acetylglucosaminidase, mucin-type O-glycans, extracellular, periplasmatic
   GlcNAc-alpha-1,4-Core 1 + H2O => T antigen (core 1) + N-acetyl-D-glucosamine  (periplasm)

11. N-acetylglucosaminidase, mucin-type O-glycans, extracellular, periplasmatic
   Core 4 + H2O => N-acetyl-D-glucosamine + Core 3  (periplasm)

12. N-acetylglucosaminidase, mucin-type O-glycans, extracellular, periplasmatic
   Core 3 + H2O => Tn antigen + N-acetyl-D-glucosamine  (periplasm)

13. Sialidase, mucin-type O-glycans, extracellular, periplasmatic
   H2O + sialyl-Tn antigen => Tn antigen + N-acetylneuraminate  (periplasm)

14. Sialidase, mucin-type O-glycans, extracellular, periplasmatic
   disialyl-T antigen + H2O => N-acetylneuraminate + sialyl-T antigen  (periplasm)

15. Sialidase, mucin-type O-glycans, extracellular, periplasmatic
   H2O + sialyl-T antigen => T antigen (core 1) + N-acetylneuraminate  (periplasm)

Subsystem: O-glycan degradation